Cardiolipin Biosynthesis CL(18:1(9Z)/22:5(4Z,7Z,10Z,13Z,16Z)/22:5(4Z,7Z,10Z,13Z,16Z)/20:3(11Z,14Z,17Z)) (PW217750)

Organism: Homo sapiens
Category: Metabolic

Summary
Cardiolipin (CL) is an important component of the inner mitochondrial membrane where it constitutes about 20% of the total lipid composition. It is essential for the optimal function of numerous enzymes that are involved in mitochondrial energy metabolism (Wikipedia). Cardiolipin biosynthesis occurs mainly in the mitochondria, but there also exists an alternative synthesis route for CDP-diacylglycerol that takes place in the endoplasmic reticulum. This second route may supplement this pathway. All membrane-localized enzymes are coloured dark green in the image. First, dihydroxyacetone phosphate (or glycerone phosphate) from glycolysis is used by the cytosolic enzyme glycerol-3-phosphate dehydrogenase [NAD(+)] to synthesize sn-glycerol 3-phosphate. Second, the mitochondrial outer membrane enzyme glycerol-3-phosphate acyltransferase esterifies an acyl-group to the sn-1 position of sn-glycerol 3-phosphate to form 1-acyl-sn-glycerol 3-phosphate (lysophosphatidic acid or LPA). Third, the enzyme 1-acyl-sn-glycerol-3-phosphate acyltransferase converts LPA into phosphatidic acid (PA or 1,2-diacyl-sn-glycerol 3-phosphate) by esterifying an acyl-group to the sn-2 position of the glycerol backbone. PA is then transferred to the inner mitochondrial membrane to continue cardiolipin synthesis. Fourth, magnesium-dependent phosphatidate cytidylyltransferase catalyzes the conversion of PA into CDP-diacylglycerol. Fifth, CDP-diacylglycerol--glycerol-3-phosphate 3-phosphatidyltransferase synthesizes phosphatidylglycerophosphate (PGP). Sixth, phosphatidylglycerophosphatase and protein-tyrosine phosphatase dephosphorylates PGP to form phosphatidylglycerol (PG). Last, cardiolipin synthase catalyzes the synthesis of cardiolipin by transferring a phosphatidyl group from a second CDP-diacylglycerol to PG. It requires a divalent metal cation cofactor.

Reactions among these elements
1. Dihydroxyacetone phosphate + NADH => Glycerol 3-phosphate + NAD; catalyst: Glycerol-3-phosphate dehydrogenase [NAD(+)], cytoplasmic (GPD1)
2. Oleoyl-CoA + Glycerol 3-phosphate => Coenzyme A + LysoPA(18:1(9Z)/0:0); catalyst: Glycerol-3-phosphate acyltransferase (GPAM), glycerol-3-phosphate acyltransferase
3. LysoPA(18:1(9Z)/0:0) + Osbondoyl-CoA => PA(18:1(9Z)/22:5(4Z,7Z,10Z,13Z,16Z)) + Coenzyme A; catalyst: 1-Acyl-sn-glycerol-3-phosphate acyltransferase epsilon (AGPAT5)
4. Cytidine triphosphate + PA(18:1(9Z)/22:5(4Z,7Z,10Z,13Z,16Z)) => Pyrophosphate + CDP-DG(18:1(9Z)/22:5(4Z,7Z,10Z,13Z,16Z)); catalyst: Phosphatidate cytidylyltransferase 2 (CDS2)
5. CDP-DG(18:1(9Z)/22:5(4Z,7Z,10Z,13Z,16Z)) + Glycerol 3-phosphate => PGP(18:1(9Z)/22:5(4Z,7Z,10Z,13Z,16Z)) + Cytidine monophosphate; catalyst: CDP-diacylglycerol--glycerol-3-phosphate 3-phosphatidyltransferase, mitochondrial (PGS1)

Proteins
Glycerol-3-phosphate dehydrogenase [NAD(+)], cytoplasmic (GPD1, P21695); 1-Acyl-sn-glycerol-3-phosphate acyltransferase epsilon (AGPAT5, Q9NUQ2); Phosphatidate cytidylyltransferase 2 (CDS2, O95674); CDP-diacylglycerol--glycerol-3-phosphate 3-phosphatidyltransferase, mitochondrial (PGS1, Q32NB8); Phosphatidylglycerophosphatase and protein-tyrosine phosphatase 1 (PTPMT1, Q8WUK0); Cardiolipin synthase (CRLS1, Q9UJA2); Glycerol-3-phosphate acyltransferase

Genes in the diagram
GPAM

Metabolites
CDP-DG(18:1(9Z)/22:5(4Z,7Z,10Z,13Z,16Z)); Coenzyme A; Cytidine monophosphate; Cytidine triphosphate; Dihydroxyacetone phosphate; Glycerol 3-phosphate; Hydrogen Ion; LysoPA(18:1(9Z)/0:0); NAD; NADH; Oleoyl-CoA; Osbondoyl-CoA; PA(18:1(9Z)/22:5(4Z,7Z,10Z,13Z,16Z)); PG(16:0/16:0); PGP(18:1(9Z)/22:5(4Z,7Z,10Z,13Z,16Z)); Phosphate; Pyrophosphate; Water

References
PMID 16678169, PMID 21173190, PMID 22409430, PMID 16460752